A KEGG organism pathway
Organism: Bordetella parapertussis Bpp5 (Prokaryotes > Bacteria > Betaproteobacteria > Bordetella)
Derived from the reference map by orthology, which does not show that the pathway is active here.
Only part of this genome's gene assignments is listed here.

[Reaction sequence 1 (genes listed for only part of it)]
1) Sulfate <=> Adenylyl sulfate. ATP + Sulfate <=> Diphosphate + Adenylyl sulfate (R00529, EC 2.7.7.4). Catalysed by sulfate adenylyltransferase subunit 1: cysN (BN117_1678); sulfate adenylyltransferase subunit 2: cysD (BN117_1677).
2) Adenylyl sulfate => 3'-Phosphoadenylyl sulfate. Reaction R00509.
3) 3'-Phosphoadenylyl sulfate => Sulfite. Thioredoxin + 3'-Phosphoadenylyl sulfate <=> Thioredoxin disulfide + Sulfite + Adenosine 3',5'-bisphosphate (R02021, EC 1.8.4.8). Catalysed by phosphoadenosine phosphosulfate reductase: cysH (BN117_1676).
4) Sulfite <=> Hydrogen sulfide. Hydrogen sulfide + 3 NADP+ + 3 H2O <=> Sulfite + 3 NADPH + 3 H+ (R00858, EC 1.8.1.2). Catalysed by sulfite reductase (NADPH) flavoprotein alpha-component: BN117_3035; sulfite reductase (NADPH) hemoprotein beta-component: cysI (BN117_0392).

[Further reactions]
3-(Methylthio)propanoyl-CoA => 3-(Methylthio)acryloyl-CoA. 3-(Methylthio)propanoyl-CoA + Acceptor <=> 3-(Methylthio)acryloyl-CoA + Reduced acceptor (R11130, EC 1.3.99.41). Catalysed by 3-(methylsulfanyl)propanoyl-CoA dehydrogenase: BN117_1670.
L-Serine => O-Acetyl-L-serine. L-Serine + Acetyl-CoA <=> O-Acetyl-L-serine + CoA (R00586, EC 2.3.1.30). Catalysed by serine O-acetyltransferase: srpH (BN117_1505).
Thiosulfate => Tetrathionate. 2 Thiosulfate + 2 Ferricytochrome c <=> Tetrathionate + 2 Ferrocytochrome c (R00029, EC 1.8.2.2). Catalysed by thiosulfate dehydrogenase: BN117_2704.
Thiosulfate => Sulfite. Thiosulfate + Cyanide ion <=> Sulfite + Thiocyanate (R01931, EC 2.8.1.1). Catalysed by thiosulfate/3-mercaptopyruvate sulfurtransferase: BN117_1774.
L-Homoserine => O-Succinyl-L-homoserine. Succinyl-CoA + L-Homoserine <=> CoA + O-Succinyl-L-homoserine (R01777, EC 2.3.1.46). Catalysed by homoserine O-acetyltransferase/O-succinyltransferase: metX (BN117_4155).
Alkanesulfonate => Sulfite. Alkanesulfonate + Reduced FMN + Oxygen <=> Aldehyde + FMN + Sulfite + H2O (R07210, EC 1.14.14.5). Catalysed by FMN reductase: BN117_0602.
Methanesulfonic acid => Sulfite. Methanesulfonic acid + Reduced FMN + Oxygen <=> FMN + Sulfite + H2O + Formaldehyde (R10206, EC 1.14.14.34, 1.14.14.5). Catalysed by FMN reductase: BN117_0602.

[Other genes on the map]
cysA (BN117_1675): sulfate/thiosulfate transport system ATP-binding protein [K02045; EC 7.3.2.3]
cysU (BN117_1673): sulfate/thiosulfate transport system permease protein [K02046]
cysW (BN117_1674): sulfate/thiosulfate transport system permease protein [K02047]
BN117_0089: taurine transport system substrate-binding protein [K15551]
BN117_0090: taurine transport system permease protein [K15552]
BN117_4508: hypothetical protein [K15553]
BN117_3770: probable transmembrane permease ABC transporter protein [K15554]
sbp (BN117_1672): sulfate/thiosulfate transport system substrate-binding protein [K23163]

The pathway described above: Sulfur metabolism - Bordetella parapertussis Bpp5
KEGG pathway bpar00920
Class: Metabolism > Energy metabolism
